NCI_H226 (SysBioChalmers/EnzymeConstrained_humanModels): Thiamine metabolism
Organism: Homo sapiens
5 reactions and 3 genes.

- ATP + thiamin → AMP + H+ + thiamin-PP in the cytosol. HMR_4204 (EC 2.7.6.2), encoded by TPK1.
- ATP + thiamin-PP → ADP + thiamin-PPP in the cytosol. HMR_4206 (EC 2.7.6.2), encoded by TPK1.
- H2O + thiamin-PPP → H+ + Pi + thiamin-PP in the cytosol. HMR_4207 (EC 3.6.1.28), encoded by THTPA.
- H2O + thiamin-PP → H+ + Pi + thiamin-P in the cytosol. HMR_4208 (EC 3.6.1.15), encoded by NTPCR.
- H2O + thiamin-PP → H+ + Pi + thiamin-P in the mitochondria. HMR_8744, encoded by NTPCR.